Genome-scale model of Yarrowia lipolytica W29 (yhong075-sketch/iyali26_gem): Dicarboxylic acid biosynthesis (C16DCA)
Organism: Yarrowia lipolytica
3 reactions and 7 genes.

1. Aldehyde dehydrogenase (hydroxy-hexadecanoate) (R2261)
   H2O + NAD + omega-oxo-hexadecanoate → H+_p+1 + NADH + Hexadecanedioate  (cytoplasm)
   Genes: YALI1_B02194g and YALI1_E18480g and COBRAProtein947 and YALI1_F31215g
   MetaNetX MNXR157416

2. Hexadecanoate hydroxylase (R2262), EC 1.6.2.4
   H+_p+1 + NADPH + oxygen + palmitate → H2O + NADP(+)_C21H28N7O17P3 + omega-hydroxy-hexadecanoate  (cytoplasm)
   Genes: YALI1_F02132g and YALI1_D05474g

3. Fatty alcohol oxidase (hexadecanoate) (R2263), EC 1.1.3.13
   oxygen + omega-hydroxy-hexadecanoate → hydrogen peroxide + omega-oxo-hexadecanoate  (cytoplasm)
   Genes: YALI1_B18572g
   MetaNetX MNXR175276

Genes: YALI1_B02194g, YALI1_E18480g, COBRAProtein947, YALI1_F31215g, YALI1_F02132g, YALI1_D05474g, YALI1_B18572g